Pantothenate and CoA biosynthesis in Escherichia coli O103:H2 (strain 12009 / EHEC)
Subsystem of Path2Models BMID000000141519, a genome-scale metabolic model of Escherichia coli O103:H2 (strain 12009 / EHEC). It holds 21 reactions and 42 genes.
The model assigns no subsystems; reactions are grouped by the KEGG pathway of their KEGG reaction, so a group may be only a fragment of its pathway. Arrows are two-way because the pipeline did not curate directions.

1. 5,6-Dihydrouracil amidohydrolase, EC 3.5.2.2
   H2O + 5,6-dihydrouracil <=> H(+) + N-carbamoyl-beta-alaninate  (intracellular)
   Genes: ECO103_3448

2. pyruvate:pyruvate acetaldehydetransferase (decarboxylating), EC 2.2.1.6, 4.1.3.18
   H(+) + 2 pyruvate <=> CO(2) + 2-acetyllactate  (intracellular)
   Genes: ECO103_0079 or ECO103_0080 or ECO103_4395 or ECO103_4396 or ECO103_4487 or MetaCyc_GJA9_80_MONOMER or MetaCyc_GJA9_81_MONOMER or MetaCyc_GJA9_4554_MONOMER or MetaCyc_GJA9_4555_MONOMER or MetaCyc_GJA9_4653_MONOMER

3. 2,3-Dihydroxy-3-methylbutanoate:NADP+ oxidoreductase (isomerizing), EC 1.1.1.86
   H(+) + 2-acetyllactate + NADPH <=> NADP(+) + 2,3-dihydroxy-3-methylbutanoate  (intracellular)
   Genes: ECO103_4390 or MetaCyc_GJA9_4549_MONOMER

4. 2,3-Dihydroxy-3-methylbutanoate hydro-lyase, EC 4.2.1.9
   2,3-dihydroxy-3-methylbutanoate <=> H2O + 3-methyl-2-oxobutanoate  (intracellular)
   Genes: ECO103_4393 or MetaCyc_GJA9_4552_MONOMER

5. L-Valine:2-oxoglutarate aminotransferase, EC 2.6.1.42, 2.6.1.6
   3-methyl-2-oxobutanoate + L-glutamate <=> L-valine zwitterion + 2-oxoglutarate  (intracellular)
   Genes: ECO103_4394 or ECO103_2754 or ECO103_4662 or MetaCyc_GJA9_4553_MONOMER

6. 5,10-Methylenetetrahydrofolate:3-methyl-2-oxobutanoate hydroxymethyltransferase, EC 2.1.2.11
   (6R)-5,10-methylenetetrahydrofolate + H2O + 3-methyl-2-oxobutanoate <=> (6S)-5,6,7,8-tetrahydrofolate + 2-dehydropantoate  (intracellular)
   Genes: ECO103_0134 or MetaCyc_GJA9_135_MONOMER

7. (R)-Pantoate:NADP+ 2-oxidoreductase, EC 1.1.1.169
   H(+) + NADPH + 2-dehydropantoate <=> NADP(+) + (R)-pantoate  (intracellular)
   Genes: ECO103_0399 or MetaCyc_GJA9_409_MONOMER

8. (R)-Pantoate:beta-alanine ligase (AMP-forming), EC 6.3.2.1
   H(+) + diphosphate(3-) + AMP + (R)-pantothenate <=> beta-alanine zwitterion + ATP + (R)-pantoate  (intracellular)
   Genes: ECO103_0133 or MetaCyc_GJA9_134_MONOMER

9. L-aspartate 1-carboxy-lyase (beta-alanine-forming), EC 4.1.1.11, 4.1.1.15
   H(+) + L-aspartate(1-) <=> CO(2) + beta-alanine zwitterion  (intracellular)
   Genes: ECO103_1620 or ECO103_4245 or ECO103_0131 or MetaCyc_GJA9_132_MONOMER

10. Pantothenate amidohydrolase, EC 3.5.1.22
   H2O + (R)-pantothenate <=> beta-alanine zwitterion + (R)-pantoate  (intracellular)
   Genes: ECO103_0133

11. N-[(R)-4'-Phosphopantothenoyl]-L-cysteine carboxy-lyase, EC 4.1.1.36
   H(+) + N-[(R)-4-phosphonatopantothenoyl]-L-cysteinate <=> CO(2) + D-pantetheine 4'-phosphate  (intracellular)
   Genes: ECO103_4543 or MetaCyc_GJA9_4710_MONOMER

12. [Acyl-carrier-protein] 4'-pantetheine-phosphohydrolase, EC 3.1.4.14
   H2O + holo-[acyl-carrier protein] <=> apo-[acyl-carrier protein] + D-pantetheine 4'-phosphate  (intracellular)
   Genes: ECO103_0378

13. CoA:apo-[acyl-carrier-protein] pantetheinephosphotransferase, EC 2.7.8.-, 2.7.8.7
   CoA + apo-[acyl-carrier protein] <=> adenosine 3',5'-bisphosphate + holo-[acyl-carrier protein]  (intracellular)
   Genes: ECO103_3141 or ECO103_4195 or MetaCyc_GJA9_3243_MONOMER or MetaCyc_GJA9_4341_MONOMER

14. ATP:pantothenate 4'-phosphotransferase, EC 2.7.1.33, 2.7.1.34
   H(+) + D-pantetheine 4'-phosphate + ADP <=> pantetheine + ATP  (intracellular)
   Genes: ECO103_4728

15. ATP:pantetheine-4'-phosphate adenylyltransferase, EC 2.7.7.3
   H(+) + ATP + D-pantetheine 4'-phosphate <=> diphosphate(3-) + 3'-dephospho-CoA(2-)  (intracellular)
   Genes: ECO103_4548 or MetaCyc_GJA9_4715_MONOMER

16. ATP:dephospho-CoA 3'-phosphotransferase, EC 2.7.1.24
   H(+) + CoA + ADP <=> ATP + 3'-dephospho-CoA(2-)  (intracellular)
   Genes: ECO103_0104 or MetaCyc_GJA9_105_MONOMER

17. Dephospho-CoA nucleotidohydrolase, EC 3.6.1.9
   H2O + 3'-dephospho-CoA(2-) <=> 2 H(+) + AMP + D-pantetheine 4'-phosphate  (intracellular)
   Genes: ECO103_4548

18. (R)-4'-Phosphopantothenate:L-cysteine ligase, EC 6.3.2.5
   H(+) + diphosphate(3-) + AMP + N-[(R)-4-phosphonatopantothenoyl]-L-cysteinate <=> ATP + (R)-4'-phosphopantothenate + L-cysteine zwitterion  (intracellular)
   Genes: ECO103_4543

19. (R)-4'-Phosphopantothenate:L-cysteine ligase, EC 6.3.2.5
   (R)-4'-phosphopantothenate + L-cysteine zwitterion + CTP(3-) <=> H(+) + diphosphate(3-) + CMP + N-[(R)-4-phosphonatopantothenoyl]-L-cysteinate  (intracellular)
   Genes: ECO103_4543 or MetaCyc_GJA9_4710_MONOMER

20. ATP:pantothenate 4'-phosphotransferase, EC 2.7.1.33
   H(+) + N-[(R)-4-phosphonatopantothenoyl]-L-cysteinate + ADP <=> ATP + N-[(R)-pantothenoyl]-L-cysteinate  (intracellular)
   Genes: ECO103_4728

21. ATP:pantothenate 4'-phosphotransferase, EC 2.7.1.33
   H(+) + (R)-4'-phosphopantothenate + ADP <=> ATP + (R)-pantothenate  (intracellular)
   Genes: ECO103_4728 or MetaCyc_GJA9_4902_MONOMER